One subsystem of iexGF_MM_BT (opencobra/cobratoolbox), a genome-scale metabolic model of Bacteroides thetaiotaomicron VPI-5482: 138 reactions and 36 genes.

- BTatp + 2 BTala-D → BTh + BTpi + BTadp + BTalaala in the cytosol. D-alanine--D-alanine ligase, encoded by BT_3713.
- BTatp + BTalaala + BTugmd → BTh + BTpi + BTadp + BTugmda in the cytosol. UDP-N-acetylmuramoyl-L-alanyl-D-glutamyl-meso-2,6-diaminopimeloyl-D-alanyl-D-alanine synthetase, encoded by BT_3644 or BT_4101.
- BTh + BTnadph + BT3odecACP ⇌ BTnadp + BT3hdecACP in the cytosol. 3-oxoacyl-[acyl-carrier-protein] reductase (n-C10:0), encoded by BT_0972 or BT_2380.
- BT3hdecACP → BTh2o + BTtdec2eACP in the cytosol. 3-hydroxyacyl-[acyl-carrier-protein] dehydratase (n-C10:0), encoded by BT_4206.
- BTh2o + BTacmama → BTala-L + BTacmam in the cytosol. N-acetylmuramoyl-L-alanine amidase, encoded by BT_1991 or BT_2027 or BT_2141 or BT_3200 or BT_4736 or BT_0706 or BT_1168 or BT_1519 or BT_1641 or BT_1706 or BT_4031.
- BTala-L + BTatp + BTuamr → BTh + BTpi + BTadp + BTuama in the cytosol. UDP-N-acetylmuramoyl-L-alanine synthetase, encoded by BT_3447.
- BTh + BTnadph + BT10m3oundecACP ⇌ BTnadp + BT10m3hundecACP in the cytosol. 10-methyl-3-oxo-undecanoyl-ACPNADP+ oxidoreductase, encoded by BT_0972 or BT_2380.
- BT10m3hundecACP → BTh2o + BT10mtundec2eACP in the cytosol. 10-methyl-3-hydroxy-undecanoyl-ACP hydro-lyase, encoded by BT_4206.
- BTh + BT10mtundec2eACP + BTnadh → BT10mundecACP + BTnad in the cytosol. 10-methyl-trans-undec-2-enoyl-ACPNAD+ oxidoreductase (A-specific), encoded by BT_4188.
- BTh + BTmalACP + BT10mundecACP → BTACP + BT12m3otridecACP + BTco2 in the cytosol. 10-methyl-undecanoyl-ACPmalonyl-[acyl-carrier-protein] C-acyltransferase (decarboxylating), encoded by (BT_0122 and BT_3358) or (BT_3358 and BT_3834).
- BTh + BTnadph + BT12m3otridecACP ⇌ BTnadp + BT12m3htridecACP in the cytosol. 12-methyl-3-oxo-tridecanoyl-ACPNADP+ oxidoreductase, encoded by BT_0972 or BT_2380.
- BT12m3htridecACP → BTh2o + BT12mttritec2eACP in the cytosol. 12-methyl-3-hydroxy-tridecanoyl-ACP hydro-lyase, encoded by BT_4206.
- BTh + BT12mttritec2eACP + BTnadh → BT12mtridecACP + BTnad in the cytosol. 12-methyl-trans-tridec-2-enoyl-ACPNAD+ oxidoreductase (A-specific), encoded by BT_4188.
- BTh + BTmalACP + BT12mtridecACP → BTACP + BT14m3opentdecACP + BTco2 in the cytosol. 12-methyl-tridecanoyl-ACPmalonyl-[acyl-carrier-protein] C-acyltransferase (decarboxylating), encoded by (BT_0122 and BT_3358) or (BT_3358 and BT_3834).
- BTh + BTnadph + BT14m3opentdecACP ⇌ BTnadp + BT14m3hpentdecACP in the cytosol. 14-methyl-3-oxo-pentadecanoyl-ACPNADP+ oxidoreductase, encoded by BT_0972 or BT_2380.
- BT14m3hpentdecACP → BTh2o + BT14mtpentdec2eACP in the cytosol. 14-methyl-3-hydroxy-pentadecanoyl-ACP hydro-lyase, encoded by BT_4206.
- BTh + BT14mtpentdec2eACP + BTnadh → BTnad + BT14mpentdecACP in the cytosol. 14-methyl-trans-pentadec-2-enoyl-ACPNAD+ oxidoreductase (A-specific), encoded by BT_4188.
- BTh2o + BTudcpdp → BTh + BTpi + BTudcpp in the cytosol. undecaprenyl-diphosphatase, encoded by BT_3212.
- BTh + BTnadph + BT10m3oddcaACP ⇌ BTnadp + BT10m3hddcaACP in the cytosol. 10-methyl-3-oxo-dodecanoyl-ACPNADP+ oxidoreductase, encoded by BT_0972 or BT_2380.
- BT10m3hddcaACP → BTh2o + BT10mtddec2eACP in the cytosol. 10-methyl-3-hydroxy-dodecanoyl-ACP hydro-lyase, encoded by BT_4206.
- BTh + BT10mtddec2eACP + BTnadh → BT10mddcaACP + BTnad in the cytosol. 10-methyl-trans-dodec-2-enoyl-ACPNAD+ oxidoreductase (A-specific), encoded by BT_4188.
- BTh + BTmalACP + BT10mddcaACP → BTACP + BT12m3omyrsACP + BTco2 in the cytosol. 10-methyl-dodecanoyl-ACPmalonyl-[acyl-carrier-protein] C-acyltransferase (decarboxylating), encoded by (BT_0122 and BT_3358) or (BT_3358 and BT_3834).
- BTh + BTnadph + BT12m3omyrsACP ⇌ BTnadp + BT12m3hmyrsACP in the cytosol. 12-methyl-3-oxo-tetra-decanoyl-ACPNADP+ oxidoreductase, encoded by BT_0972 or BT_2380.
- BT12m3hmyrsACP → BTh2o + BT12mtmrs2eACP in the cytosol. 12-methyl-3-hydroxy-tetra-decanoyl-ACP hydro-lyase, encoded by BT_4206.
- BTh + BT12mtmrs2eACP + BTnadh → BT12mmyrsACP + BTnad in the cytosol. 12-methyl-trans-tetra-dec-2-enoyl-ACPNAD+ oxidoreductase (A-specific), encoded by BT_4188.
- BTh + BTmalACP + BT12mmyrsACP → BTACP + BT14m3opalmACP + BTco2 in the cytosol. 12-methyl-tetra-decanoyl-ACPmalonyl-[acyl-carrier-protein] C-acyltransferase (decarboxylating), encoded by (BT_0122 and BT_3358) or (BT_3358 and BT_3834).
- BTh + BTnadph + BT14m3opalmACP ⇌ BTnadp + BT14m3hpalmACP in the cytosol. 14-methyl-3-oxo-hexa-decanoyl-ACPNADP+ oxidoreductase, encoded by BT_0972 or BT_2380.
- BT14m3hpalmACP → BTh2o + BT14mtpalm2eACP in the cytosol. 14-methyl-3-hydroxy-hexa-decanoyl-ACP hydro-lyase, encoded by BT_4206.
- BTh + BT14mtpalm2eACP + BTnadh → BTnad + BT14mpalmACP in the cytosol. 14-methyl-trans-hexa-dec-2-enoyl-ACPNAD+ oxidoreductase (A-specific), encoded by BT_4188.
- BTh + BTnadph + BT11m3oddcaACP ⇌ BTnadp + BT11m3hddcaACP in the cytosol. 11-methyl-3-oxo-dodecanoyl-ACPNADP+ oxidoreductase, encoded by BT_0972 or BT_2380.
- BT11m3hddcaACP → BTh2o + BT11mtddec2eACP in the cytosol. 11-methyl-3-hydroxy-dodecanoyl-ACP hydro-lyase, encoded by BT_4206.
- BTh + BT11mtddec2eACP + BTnadh → BT11mddcaACP + BTnad in the cytosol. 11-methyl-trans-dodec-2-enoyl-ACPNAD+ oxidoreductase (A-specific), encoded by BT_4188.
- BTh + BTmalACP + BT11mddcaACP → BTACP + BT13m3omyrsACP + BTco2 in the cytosol. 11-methyl-dodecanoyl-ACPmalonyl-[acyl-carrier-protein] C-acyltransferase (decarboxylating), encoded by (BT_0122 and BT_3358) or (BT_3358 and BT_3834).
- BTh + BTnadph + BT13m3omyrsACP ⇌ BTnadp + BT13m3hmyrsACP in the cytosol. 13-methyl-3-oxo-tetra-decanoyl-ACPNADP+ oxidoreductase, encoded by BT_0972 or BT_2380.
- BT13m3hmyrsACP → BTh2o + BT13mtmrs2eACP in the cytosol. 13-methyl-3-hydroxy-tetra-decanoyl-ACP hydro-lyase, encoded by BT_4206.
- BTh + BT13mtmrs2eACP + BTnadh → BT13mmyrsACP + BTnad in the cytosol. 13-methyl-trans-tetra-dec-2-enoyl-ACPNAD+ oxidoreductase (A-specific), encoded by BT_4188.
- BTh + BTmalACP + BT13mmyrsACP → BTACP + BT15m3opalmACP + BTco2 in the cytosol. 13-methyl-tetra-decanoyl-ACPmalonyl-[acyl-carrier-protein] C-acyltransferase (decarboxylating), encoded by (BT_0122 and BT_3358) or (BT_3358 and BT_3834).
- BTh + BTnadph + BT15m3opalmACP ⇌ BTnadp + BT15m3hpalmACP in the cytosol. 15-methyl-3-oxo-hexa-decanoyl-ACPNADP+ oxidoreductase, encoded by BT_0972 or BT_2380.
- BT15m3hpalmACP → BTh2o + BT15mtpalm2eACP in the cytosol. 15-methyl-3-hydroxy-hexa-decanoyl-ACP hydro-lyase, encoded by BT_4206.
- BTh + BT15mtpalm2eACP + BTnadh → BTnad + BT15mpalmACP in the cytosol. 15-methyl-trans-hexa-dec-2-enoyl-ACPNAD+ oxidoreductase (A-specific), encoded by BT_4188.
- BTh + BTnadph + BT3oddecACP ⇌ BTnadp + BT3hddecACP in the cytosol. 3-oxoacyl-[acyl-carrier-protein] reductase (n-C12:0), encoded by BT_0972 or BT_2380.
- BT3hddecACP → BTh2o + BTtddec2eACP in the cytosol. 3-hydroxyacyl-[acyl-carrier-protein] dehydratase (n-C12:0), encoded by BT_4206.
- BTh + BTtddec2eACP + BTnadh → BTddcaACP + BTnad in the cytosol. enoyl-[acyl-carrier-protein] reductase (NADH) (n-C12:0), encoded by BT_4188.
- BTh + BTmalACP + BTddcaACP → BTACP + BT3omrsACP + BTco2 in the cytosol. 3-oxoacyl-[acyl-carrier-protein] synthase (n-C14:0), encoded by (BT_0122 and BT_3358) or (BT_3358 and BT_3834).
- BTh + BTnadph + BT3omrsACP ⇌ BTnadp + BT3hmrsACP in the cytosol. 3-oxoacyl-[acyl-carrier-protein] reductase (n-C14:0), encoded by BT_0972 or BT_2380.
- BT3hmrsACP → BTh2o + BTtmrs2eACP in the cytosol. 3-hydroxyacyl-[acyl-carrier-protein] dehydratase (n-C14:0), encoded by BT_4206.
- BTh + BTtmrs2eACP + BTnadh → BTmyrsACP + BTnad in the cytosol. enoyl-[acyl-carrier-protein] reductase (NADH) (n-C14:0), encoded by BT_4188.
- BTh + BTmalACP + BTmyrsACP → BTACP + BT3opalmACP + BTco2 in the cytosol. 3-oxoacyl-[acyl-carrier-protein] synthase (n-C16:0), encoded by (BT_0122 and BT_3358) or (BT_3358 and BT_3834).
- BTh + BTnadph + BT3opalmACP ⇌ BTnadp + BT3hpalmACP in the cytosol. 3-oxoacyl-[acyl-carrier-protein] reductase (n-C16:0), encoded by BT_0972 or BT_2380.
- BT3hpalmACP → BTh2o + BTtpalm2eACP in the cytosol. 3-hydroxyacyl-[acyl-carrier-protein] dehydratase (n-C16:0), encoded by BT_4206.
- BTh + BTtpalm2eACP + BTnadh → BTpalmACP + BTnad in the cytosol. enoyl-[acyl-carrier-protein] reductase (NADH) (n-C16:0), encoded by BT_4188.
- BTh + BTmalACP + BTpalmACP → BTACP + BT3ooctdACP + BTco2 in the cytosol. 3-oxoacyl-[acyl-carrier-protein] synthase (n-C18:0), encoded by (BT_0122 and BT_3358) or (BT_3358 and BT_3834).
- BTh + BTnadph + BT3ooctdACP ⇌ BTnadp + BT3hoctaACP in the cytosol. 3-oxoacyl-[acyl-carrier-protein] reductase (n-C18:0), encoded by BT_0972 or BT_2380.
- BT3hoctaACP → BTh2o + BTtoctd2eACP in the cytosol. 3-hydroxyacyl-[acyl-carrier-protein] dehydratase (n-C18:0), encoded by BT_4206.
- BTh + BTtoctd2eACP + BTnadh → BTnad + BTocdcaACP in the cytosol. enoyl-[acyl-carrier-protein] reductase (NADH) (n-C18:0), encoded by BT_4188.
- BTh + BTnadph + BTactACP ⇌ BTnadp + BT3haACP in the cytosol. 3-oxoacyl-[acyl-carrier-protein] reductase (n-C4:0), encoded by BT_0972 or BT_2380.
- BT3haACP → BTh2o + BTbut2eACP in the cytosol. 3-hydroxyacyl-[acyl-carrier-protein] dehydratase (n-C4:0), encoded by BT_4206.
- BTh + BTbut2eACP + BTnadh → BTbutACP + BTnad in the cytosol. enoyl-[acyl-carrier-protein] reductase (NADH) (n-C4:0), encoded by BT_4188.
- BTh + BTmalACP + BTbutACP → BTACP + BT3ohexACP + BTco2 in the cytosol. 3-oxoacyl-[acyl-carrier-protein] synthase (n-C6:0), encoded by (BT_0122 and BT_3358) or (BT_3358 and BT_3834).
- BTh + BTnadph + BT3ohexACP ⇌ BTnadp + BT3hhexACP in the cytosol. 3-oxoacyl-[acyl-carrier-protein] reductase (n-C6:0), encoded by BT_0972 or BT_2380.
- BT3hhexACP → BTh2o + BTthex2eACP in the cytosol. 3-hydroxyacyl-[acyl-carrier-protein] dehydratase (n-C6:0), encoded by BT_4206.
- BTh + BTthex2eACP + BTnadh → BThexACP + BTnad in the cytosol. enoyl-[acyl-carrier-protein] reductase (NADH) (n-C6:0), encoded by BT_4188.
- BTh + BTmalACP + BThexACP → BTACP + BT3ooctACP + BTco2 in the cytosol. 3-oxoacyl-[acyl-carrier-protein] synthase (n-C8:0), encoded by (BT_0122 and BT_3358) or (BT_3358 and BT_3834).
- BTh + BTnadph + BT3ooctACP ⇌ BTnadp + BT3hoctACP in the cytosol. 3-oxoacyl-[acyl-carrier-protein] reductase (n-C8:0), encoded by BT_0972 or BT_2380.
- BT3hoctACP → BTh2o + BTtoct2eACP in the cytosol. 3-hydroxyacyl-[acyl-carrier-protein] dehydratase (n-C8:0), encoded by BT_4206.
- BTh + BTtoct2eACP + BTnadh → BTocACP + BTnad in the cytosol. enoyl-[acyl-carrier-protein] reductase (NADH) (n-C8:0), encoded by BT_4188.
- BTh + BTmalACP + BTocACP → BTACP + BT3odecACP + BTco2 in the cytosol. 3-oxoacyl-[acyl-carrier-protein] synthase (n-C10:0), encoded by (BT_0122 and BT_3358) or (BT_3358 and BT_3834).
- BTh + BTnadph + BT4m3opentACP ⇌ BTnadp + BT4m3hpentACP in the cytosol. 4-methyl-3-oxo-pentanoyl-ACPNADP+ oxidoreductase, encoded by BT_0972 or BT_2380.
- BT4m3hpentACP → BTh2o + BT4mtpent2eACP in the cytosol. 4-methyl-3-hydroxy-pentanoyl-ACP hydro-lyase, encoded by BT_4206.
- BTh + BT4mtpent2eACP + BTnadh → BT4mpentACP + BTnad in the cytosol. 4-methyl-trans-pent-2-enoyl-ACPNAD+ oxidoreductase (A-specific), encoded by BT_4188.
- BTh + BTmalACP + BT4mpentACP → BTACP + BT6m3oheptACP + BTco2 in the cytosol. 4-methyl-pentanoyl-ACPmalonyl-[acyl-carrier-protein] C-acyltransferase (decarboxylating), encoded by (BT_0122 and BT_3358) or (BT_3358 and BT_3834).
- BTh + BTnadph + BT6m3oheptACP ⇌ BTnadp + BT6m3hheptACP in the cytosol. 6-methyl-3-oxo-heptanoyl-ACPNADP+ oxidoreductase, encoded by BT_0972 or BT_2380.
- BT6m3hheptACP → BTh2o + BT6mthept2eACP in the cytosol. 6-methyl-3-hydroxy-heptanoyl-ACP hydro-lyase, encoded by BT_4206.
- BTh + BT6mthept2eACP + BTnadh → BT6mheptACP + BTnad in the cytosol. 6-methyl-trans-hept-2-enoyl-ACPNAD+ oxidoreductase (A-specific), encoded by BT_4188.
- BTh + BTmalACP + BT6mheptACP → BTACP + BT8m3ononACP + BTco2 in the cytosol. 6-methyl-heptanoyl-ACPmalonyl-[acyl-carrier-protein] C-acyltransferase (decarboxylating), encoded by (BT_0122 and BT_3358) or (BT_3358 and BT_3834).
- BTh + BTnadph + BT8m3ononACP ⇌ BTnadp + BT8m3hnonACP in the cytosol. 8-methyl-3-oxo-nonanoyl-ACPNADP+ oxidoreductase, encoded by BT_0972 or BT_2380.
- BT8m3hnonACP → BTh2o + BT8mtnon2eACP in the cytosol. 8-methyl-3-hydroxy-nonanoyl-ACP hydro-lyase, encoded by BT_4206.
- BTh + BT8mtnon2eACP + BTnadh → BT8mnonACP + BTnad in the cytosol. 8-methyl-trans-non-2-enoyl-ACPNAD+ oxidoreductase (A-specific), encoded by BT_4188.
- BTh + BTmalACP + BT8mnonACP → BTACP + BT10m3oundecACP + BTco2 in the cytosol. 8-methyl-nonanoyl-ACPmalonyl-[acyl-carrier-protein] C-acyltransferase (decarboxylating), encoded by (BT_0122 and BT_3358) or (BT_3358 and BT_3834).
- BTh + BTnadph + BT4m3ohexACP ⇌ BTnadp + BT4m3hhexACP in the cytosol. 4-methyl-3-oxo-hexanoyl-ACPNADP+ oxidoreductase, encoded by BT_0972 or BT_2380.
- BT4m3hhexACP → BTh2o + BT4mthex2eACP in the cytosol. 4-methyl-3-hydroxy-hexanoyl-ACP hydro-lyase, encoded by BT_4206.
- BTh + BT4mthex2eACP + BTnadh → BT4mhexACP + BTnad in the cytosol. 4-methyl-trans-hex-2-enoyl-ACPNAD+ oxidoreductase (A-specific), encoded by BT_4188.
- BTh + BTmalACP + BT4mhexACP → BTACP + BT6m3oocACP + BTco2 in the cytosol. 4-methyl-hexanoyl-ACPmalonyl-[acyl-carrier-protein] C-acyltransferase (decarboxylating), encoded by (BT_0122 and BT_3358) or (BT_3358 and BT_3834).
- BTh + BTnadph + BT6m3oocACP ⇌ BTnadp + BT6m3hocACP in the cytosol. 6-methyl-3-oxo-octanoyl-ACPNADP+ oxidoreductase, encoded by BT_0972 or BT_2380.
- BT6m3hocACP → BTh2o + BT6mtoct2eACP in the cytosol. 6-methyl-3-hydroxy-octanoyl-ACP hydro-lyase, encoded by BT_4206.
- BTh + BT6mtoct2eACP + BTnadh → BT6mocACP + BTnad in the cytosol. 6-methyl-trans-oct-2-enoyl-ACPNAD+ oxidoreductase (A-specific), encoded by BT_4188.
- BTh + BTmalACP + BT6mocACP → BTACP + BT8m3odcaACP + BTco2 in the cytosol. 6-methyl-octanoyl-ACPmalonyl-[acyl-carrier-protein] C-acyltransferase (decarboxylating), encoded by (BT_0122 and BT_3358) or (BT_3358 and BT_3834).
- BTh + BTnadph + BT8m3odcaACP ⇌ BTnadp + BT8m3hdcaACP in the cytosol. 8-methyl-3-oxo-decanoyl-ACPNADP+ oxidoreductase, encoded by BT_0972 or BT_2380.
- BT8m3hdcaACP → BTh2o + BT8mtdec2eACP in the cytosol. 8-methyl-3-hydroxy-decanoyl-ACP hydro-lyase, encoded by BT_4206.
- BTh + BT8mtdec2eACP + BTnadh → BT8mdcaACP + BTnad in the cytosol. 8-methyl-trans-dec-2-enoyl-ACPNAD+ oxidoreductase (A-specific), encoded by BT_4188.
- BTh + BTmalACP + BT8mdcaACP → BTACP + BT10m3oddcaACP + BTco2 in the cytosol. 8-methyl-decanoyl-ACPmalonyl-[acyl-carrier-protein] C-acyltransferase (decarboxylating), encoded by (BT_0122 and BT_3358) or (BT_3358 and BT_3834).
- BTh + BTnadph + BT5m3ohexACP ⇌ BTnadp + BT5m3hhexACP in the cytosol. 5-methyl-3-oxo-hexanoyl-ACPNADP+ oxidoreductase, encoded by BT_0972 or BT_2380.
- BT5m3hhexACP → BTh2o + BT5mthex2eACP in the cytosol. 5-methyl-3-hydroxy-hexanoyl-ACP hydro-lyase, encoded by BT_4206.
- BTh + BT5mthex2eACP + BTnadh → BT5mhexACP + BTnad in the cytosol. 5-methyl-trans-hex-2-enoyl-ACPNAD+ oxidoreductase (A-specific), encoded by BT_4188.
- BTh + BTmalACP + BT5mhexACP → BTACP + BT7m3oocACP + BTco2 in the cytosol. 5-methyl-hexanoyl-ACPmalonyl-[acyl-carrier-protein] C-acyltransferase (decarboxylating), encoded by (BT_0122 and BT_3358) or (BT_3358 and BT_3834).
- BTh + BTnadph + BT7m3oocACP ⇌ BTnadp + BT7m3hocACP in the cytosol. 7-methyl-3-oxo-octanoyl-ACPNADP+ oxidoreductase, encoded by BT_0972 or BT_2380.
- BT7m3hocACP → BTh2o + BT7mtoct2eACP in the cytosol. 7-methyl-3-hydroxy-octanoyl-ACP hydro-lyase, encoded by BT_4206.
- BTh + BT7mtoct2eACP + BTnadh → BT7mocACP + BTnad in the cytosol. 7-methyl-trans-oct-2-enoyl-ACPNAD+ oxidoreductase (A-specific), encoded by BT_4188.
- BTh + BTmalACP + BT7mocACP → BTACP + BT9m3odcaACP + BTco2 in the cytosol. 7-methyl-octanoyl-ACPmalonyl-[acyl-carrier-protein] C-acyltransferase (decarboxylating), encoded by (BT_0122 and BT_3358) or (BT_3358 and BT_3834).
- BTh + BTnadph + BT9m3odcaACP ⇌ BTnadp + BT9m3hdcaACP in the cytosol. 9-methyl-3-oxo-decanoyl-ACPNADP+ oxidoreductase, encoded by BT_0972 or BT_2380.
- BT9m3hdcaACP → BTh2o + BT9mtdec2eACP in the cytosol. 9-methyl-3-hydroxy-decanoyl-ACP hydro-lyase, encoded by BT_4206.
- BTh + BT9mtdec2eACP + BTnadh → BT9mdcaACP + BTnad in the cytosol. 9-methyl-trans-dec-2-enoyl-ACPNAD+ oxidoreductase (A-specific), encoded by BT_4188.
- BTh + BTmalACP + BT9mdcaACP → BTACP + BT11m3oddcaACP + BTco2 in the cytosol. 9-methyl-decanoyl-ACPmalonyl-[acyl-carrier-protein] C-acyltransferase (decarboxylating), encoded by (BT_0122 and BT_3358) or (BT_3358 and BT_3834).
- BTh + BTnadph + BT3ocddec5eACP → BTnadp + BT3hcddec5eACP in the cytosol. 3-oxoacyl-[acyl-carrier-protein] reductase (n-C12:1), encoded by BT_0972 or BT_2380.
- BT3hcddec5eACP → BTh2o + BTt3c5ddeceACP in the cytosol. 3-hydroxyacyl-[acyl-carrier-protein] dehydratase (n-C12:1), encoded by BT_4206.
- BTh + BTt3c5ddeceACP + BTnadh → BTcddec5eACP + BTnad in the cytosol. enoyl-[acyl-carrier-protein] reductase (NADH) (n-C12:1), encoded by BT_4188.
- BTh + BTmalACP + BTcddec5eACP → BTACP + BT3ocmrs7eACP + BTco2 in the cytosol. 3-oxoacyl-[acyl-carrier-protein] synthase (n-C14:1), encoded by (BT_0122 and BT_3358) or (BT_3358 and BT_3834).
- BTh + BTnadph + BT3ocmrs7eACP → BTnadp + BT3hcmrs7eACP in the cytosol. 3-oxoacyl-[acyl-carrier-protein] reductase (n-C14:1), encoded by BT_0972 or BT_2380.
- BT3hcmrs7eACP → BTh2o + BTt3c7mrseACP in the cytosol. 3-hydroxyacyl-[acyl-carrier-protein] dehydratase (n-C14:1), encoded by BT_4206.
- BTh + BTt3c7mrseACP + BTnadh → BTtdeACP + BTnad in the cytosol. enoyl-[acyl-carrier-protein] reductase (NADH) (n-C14:1), encoded by BT_4188.
- BTh + BTmalACP + BTtdeACP → BTACP + BT3ocpalm9eACP + BTco2 in the cytosol. 3-oxoacyl-[acyl-carrier-protein] synthase (n-C16:1), encoded by (BT_0122 and BT_3358) or (BT_3358 and BT_3834).
- BTh + BTnadph + BT3ocpalm9eACP → BTnadp + BT3hcpalm9eACP in the cytosol. 3-oxoacyl-[acyl-carrier-protein] reductase (n-C16:1), encoded by BT_0972 or BT_2380.
- BT3hcpalm9eACP → BTh2o + BTt3c9palmeACP in the cytosol. 3-hydroxyacyl-[acyl-carrier-protein] dehydratase (n-C16:1), encoded by BT_4206.
- BTh + BTt3c9palmeACP + BTnadh → BThdeACP + BTnad in the cytosol. enoyl-[acyl-carrier-protein] reductase (NADH) (n-C16:1), encoded by BT_4188.
- BTh + BTmalACP + BThdeACP → BTACP + BT3ocvac11eACP + BTco2 in the cytosol. 3-oxoacyl-[acyl-carrier-protein] synthase (n-C18:1), encoded by (BT_0122 and BT_3358) or (BT_3358 and BT_3834).
- BTh + BTnadph + BT3ocvac11eACP → BTnadp + BT3hcvac11eACP in the cytosol. 3-oxoacyl-[acyl-carrier-protein] reductase (n-C18:1), encoded by BT_0972 or BT_2380.
- BT3hcvac11eACP → BTh2o + BTt3c11vaceACP in the cytosol. 3-hydroxyacyl-[acyl-carrier-protein] dehydratase (n-C18:1), encoded by BT_4206.
- BTh + BTt3c11vaceACP + BTnadh → BTnad + BTocteACP in the cytosol. enoyl-[acyl-carrier-protein] reductase (NADH) (n-C18:1), encoded by BT_4188.
- BTh + BTmalACP + BTdcaACP → BTACP + BT3oddecACP + BTco2 in the cytosol. 3-oxoacyl-[acyl-carrier-protein] synthase (n-C12:0), encoded by (BT_0122 and BT_3358) or (BT_3358 and BT_3834).
- BTh + BTmalACP + BTcdec3eACP → BTACP + BT3ocddec5eACP + BTco2 in the cytosol. 3-oxoacyl-[acyl-carrier-protein] synthase (n-C12:1), encoded by (BT_0122 and BT_3358) or (BT_3358 and BT_3834).
- BTh + BTmalACP + BT2mpropACP → BTACP + BT4m3opentACP + BTco2 in the cytosol. 2-methylpropionyl-ACPmalonyl-[acyl-carrier-protein] C-acyltransferase (decarboxylating), encoded by (BT_0122 and BT_3358) or (BT_3358 and BT_3834).
- BTh + BTmalACP + BT3mbutACP → BTACP + BT5m3ohexACP + BTco2 in the cytosol. 3-methylbutanoyl-ACPmalonyl-[acyl-carrier-protein] C-acyltransferase (decarboxylating), encoded by (BT_0122 and BT_3358) or (BT_3358 and BT_3834).
- BTh + BT2mbutACP + BTmalACP → BTACP + BT4m3ohexACP + BTco2 in the cytosol. 4-methyl-3-oxo-hexanoyl-ACPmalonyl-[acyl-carrier-protein] C-acyltransferase (decarboxylating), encoded by (BT_0122 and BT_3358) or (BT_3358 and BT_3834).
- BTh + BTtdec2eACP + BTnadh → BTdcaACP + BTnad in the cytosol. enoyl-[acyl-carrier-protein] reductase (NADH) (n-C10:0), encoded by BT_4188.
- BTtdec2eACP ⇌ BTcdec3eACP in the cytosol. trans-2-decenoyl-ACP isomerase, no gene assigned.
- BTaccoa + BTgam1p → BTh + BTcoa + BTacgam1p in the cytosol. glucosamine-1-phosphate N-acetyltransferase, no gene assigned.
- BTh + BTutp + BTg1p → BTppi + BTudpg in the cytosol. UTP-glucose-1-phosphate uridylyltransferase (irreversible), no gene assigned.
- BTh + BTnadph + BTuaccg → BTnadp + BTuamr in the cytosol. UDP-N-acetylenolpyruvoylglucosamine reductase, encoded by BT_1368.
- BTglu-D ⇌ BTglu-L in the cytosol. glutamate racemase, encoded by BT_3722.
- BTgam1p ⇌ BTgam6p in the cytosol. phosphoglucosamine mutase, encoded by BT_3950.
- BTuacgam + BTudcpp → BTump + BTunaga in the cytosol. UDP-N-acetylglucosamine:undecaprenylphosphate N-acetylglucosamine -1-phosphate transferase, encoded by BT_1339 or BT_2888.
- BTudcpp + BTuGgla → BTump + BTuaGgla in the cytosol. phospho-N-acetylmuramoyl-pentapeptide-transferase (gamma-glutamate), encoded by BT_3451.
- BTuacgam + BTuaGgla → BTh + BTudp + BTuaaGgla in the cytosol. UDP-N-acetylglucosamine-N-acetylmuramyl-(pentapeptide)pyrophosphoryl-undecaprenol N-acetylglucosamine transferase, encoded by BT_3448.
- BTudcpp + BTugmda → BTump + BTuagmda in the cytosol. phospho-N-acetylmuramoyl-pentapeptide-transferase (meso-2,6-diaminopimelate), encoded by BT_3451.
- BTuacgam + BTuagmda → BTh + BTudp + BTuaagmda in the cytosol. UDP-N-acetylglucosamine-N-acetylmuramyl-(pentapeptide)pyrophosphoryl-undecaprenol N-acetylglucosamine transferase, encoded by BT_3448.
- BTuaagmda → BTh + BTpeptido_EC + BTudcpdp in the cytosol. Peptidoglycan subunit synthesis, encoded by BT_3453 or BT_0943 or BT_0162 or BT_2501.
- BTatp + BT26dap-M + BTuamag → BTh + BTpi + BTadp + BTugmd in the cytosol. UDP-N-acetylmuramoyl-L-alanyl-D-glutamyl-meso-2,6-diaminopimelate synthetase, encoded by BT_3452.
- BTatp + BTglu-D + BTuama → BTh + BTpi + BTadp + BTuamag in the cytosol. UDP-N-acetylmuramoyl-L-alanyl-D-glutamate synthetase, encoded by BT_3450.

Genes: BT_4206, BT_0972, BT_2380, BT_0122, BT_3358, BT_3834, BT_1339, BT_2888, BT_3713, BT_1991, BT_2027, BT_2141, BT_3200, BT_4736, BT_0706, BT_1168, BT_1519, BT_1641, BT_1706, BT_4031, BT_4188, BT_3722, BT_3451, BT_3950, BT_3453, BT_0943, BT_0162, BT_2501, BT_3452, BT_3448, BT_3450, BT_3447, BT_1368, BT_3212, BT_3644, BT_4101

Subsystem: Cell Envelope Biosynthesis